fatty acid beta-oxidation V (unsaturated, odd number, di-isomerase-dependent) in an organism or community that the file does not name
Subsystem of output (mishakula-group/BioEMMA_article), a genome-scale metabolic model of an organism or community that the file does not name. It holds 10 reactions and 2 genes.

1. 3-cis-Dodecenoyl-CoA delta3-cis-delta2-trans-isomerase (rxn02869_c0), EC 5.3.3.8
   (3Z)-Dodecenoyl-CoA <-> H+ + (2E)-Dodecenoyl-CoA  (cytosol)
   Genes: GJPNBCKF_01067 or GJPNBCKF_03124
   KEGG R04100; MetaNetX MNXR108657

2. cis,cis-3,6-Dodecadienoyl-CoA delta3-cis-delta2-trans-isomerase (rxn03254_c0), EC 5.3.3.8
   cis,cis-3,6-Dodecadienoyl-CoA <-> trans,cis-Lauro-2,6-dienoyl-CoA  (cytosol)
   Genes: GJPNBCKF_01067 or GJPNBCKF_03124
   KEGG R04756; MetaNetX MNXR109096

3. hexadecenoyl-coa cis-trans isomerization (rxn08706_c0), EC 5.3.3.8
   Hexadecenoyl-CoA -> H+ + (2E)-Hexadecenoyl-CoA  (cytosol)
   Genes: GJPNBCKF_01067 or GJPNBCKF_03124

4. Octadecenoyl-coa cis-trans isomerization (rxn09038_c0), EC 5.3.3.8
   Octadecenoyl-CoA -> (2E)-Octadecenoyl-CoA  (cytosol)
   Genes: GJPNBCKF_01067 or GJPNBCKF_03124

5. tetradecenoyl-coa cis-trans isomerization (rxn09288_c0), EC 5.3.3.8
   Tetradecenoyl-CoA -> H+ + (2E)-Tetradecenoyl-CoA  (cytosol)
   Genes: GJPNBCKF_01067 or GJPNBCKF_03124

6. acyl-CoA oxidase (octadecanoyl-CoA), peroxisomal (rxn09475_c0), EC 1.3.3.6
   H+ + O2 + strcoa -> H2O2 + (2E)-Octadecenoyl-CoA  (cytosol)

7. acyl-CoA oxidase (hexadecanoyl-CoA), peroxisomal (rxn09476_c0), EC 1.3.3.6
   O2 + Palmitoyl-CoA -> H2O2 + (2E)-Hexadecenoyl-CoA  (cytosol)

8. acyl-CoA oxidase (rxn09477_c0), EC 1.3.3.6
   O2 + Myristoyl-CoA -> H2O2 + (2E)-Tetradecenoyl-CoA  (cytosol)

9. acyl-CoA oxidase (dodecanoyl-CoA), peroxisomal (rxn09478_c0), EC 1.3.3.6
   O2 + Lauroyl-CoA -> H2O2 + (2E)-Dodecenoyl-CoA  (cytosol)

10. acyl-CoA oxidase (decanoyl-CoA), peroxisomal (rxn09479_c0), EC 1.3.3.6
   O2 + Decanoyl-CoA -> H2O2 + (2E)-Decenoyl-CoA  (cytosol)